AGORA2 Paeniclostridium sordellii VPI 9048: Butanoate metabolism
Organism: Paeniclostridium sordellii VPI 9048
7 reactions and 5 genes.
Reactions are grouped by the subsystem they have in other AGORA2 strains.

reaction | equation | compartment | EC | gene rule | PMID
3HBCOAE: (S)-3-Hydroxybutanoyl-coa[c] 3-epimerase | (S)-3-hydroxybutanoyl-CoA(4-) ⇌ (R)-3-hydroxybutanoyl-CoA(4-) | cytoplasm | 5.1.2.3 | - | -
ACOAD1i: acyl-CoA dehydrogenase (butanoyl-CoA) | crotonoyl-CoA(4-) + H+ + NADH → Butanoyl-CoA + NAD+ | cytoplasm | - | Paeniclostridium_sordellii_VPI_9048__.RAST.CDS.585 | -
BTCOADH: Conversion of crotonoyl-CoA to butyryl-CoA by Bcd-Etf complex | crotonoyl-CoA(4-) + Oxidized ferredoxin + 2 H+ + 2 NADH ⇌ Butanoyl-CoA + Reduced ferredoxin + 2 NAD+ | cytoplasm | - | - | -
PBUTT: Phosphate butyryltransferase (EC 2.3.1.19) | Butanoyl-CoA + phosphate ⇌ Butanoyl phosphate + CoA | cytoplasm | 2.3.1.19 | Paeniclostridium_sordellii_VPI_9048__.RAST.CDS.637 or Paeniclostridium_sordellii_VPI_9048__.RAST.CDS.300 | -
BUTKr: Butyrate kinase, reversible | ATP + Butyrate ⇌ ADP + Butanoyl phosphate | cytoplasm | 2.7.2.7 | Paeniclostridium_sordellii_VPI_9048__.RAST.CDS.301 or Paeniclostridium_sordellii_VPI_9048__.RAST.CDS.785 | -
FDNADOX_H: Ferredoxin:NAD oxidoreductase, generating a proton motive force | Reduced ferredoxin [cytoplasm] + NAD+ [cytoplasm] ⇌ Oxidized ferredoxin [cytoplasm] + H+ [extracellular] + NADH [cytoplasm] | several | 1.18.1.3 | - | -
HMGL: Hydroxymethylglutaryl-CoA lyase | Hydroxymethylglutaryl-CoA → Acetoacetate + Acetyl-CoA | cytoplasm | 4.1.3.4 | - | -

Genes: Paeniclostridium_sordellii_VPI_9048__.RAST.CDS.585, Paeniclostridium_sordellii_VPI_9048__.RAST.CDS.301, Paeniclostridium_sordellii_VPI_9048__.RAST.CDS.785, Paeniclostridium_sordellii_VPI_9048__.RAST.CDS.637, Paeniclostridium_sordellii_VPI_9048__.RAST.CDS.300